Glycine, serine and threonine metabolism in Aspergillus niger (strain CBS 513.88 / FGSC A1513)
Subsystem of Path2Models BMID000000141351, a genome-scale metabolic model of Aspergillus niger (strain CBS 513.88 / FGSC A1513). It holds 35 reactions and 35 genes.
The model assigns no subsystems; reactions are grouped by the KEGG pathway of their KEGG reaction, so a group may be only a fragment of its pathway. Arrows are two-way because the pipeline did not curate directions.

- 3-phospho-D-glycerate <=> 2-phospho-D-glycerate in the intracellular. 2-Phospho-D-glycerate 2,3-phosphomutase (EC 5.4.2.1, 5.4.2.4), encoded by ANI_1_420144 or ANI_1_818144 or ANI_1_974104.
- H(+) + 3-phospho-D-glycerate + ADP <=> D-glycerate + ATP in the intracellular. ATP:(R)-glycerate 3-phosphotransferase (EC 2.7.1.31), encoded by ANI_1_1092124.
- H2O + L-cystathionine dizwitterion <=> homocysteine zwitterion + L-serine in the intracellular. L-serine hydro-lyase (adding homocysteine; L-cystathionine-forming) (EC 4.2.1.22), encoded by ANI_1_354044.
- homocysteine zwitterion + betaine <=> N,N-dimethylglycine zwitterion + L-methionine zwitterion in the intracellular. Trimethylaminoacetate:L-homosysteine S-methyltransferase (EC 2.1.1.5), encoded by ANI_1_1740134 or ANI_1_372184.
- L-serine + glyoxylate <=> glycine + 3-hydroxypyruvate in the intracellular. L-Serine:glyoxylate aminotransferase (EC 2.6.1.45), encoded by ANI_1_146074 or ANI_1_416144 or ANI_1_50044.
- glycine + acetaldehyde <=> L-allothreonine zwitterion in the intracellular. L-Allothreonine acetaldehyde-lyase (EC 4.1.2.48, 4.1.2.49, 4.1.2.5), encoded by ANI_1_1348134 or ANI_1_1424064.
- (6R)-5,10-methylenetetrahydrofolate + H2O + glycine <=> L-serine + (6S)-5,6,7,8-tetrahydrofolate in the intracellular. 5,10-Methylenetetrahydrofolate:glycine hydroxymethyltransferase (EC 2.1.2.1), encoded by ANI_1_416144 or ANI_1_50044 or ANI_1_432074.
- pyruvate + L-serine <=> L-alanine zwitterion + 3-hydroxypyruvate in the intracellular. L-Serine:pyruvate aminotransferase (EC 2.6.1.51), encoded by ANI_1_146074.
- H2O + O-phospho-L-serine <=> L-serine + phosphate in the intracellular. O-phospho-L-serine phosphohydrolase (EC 3.1.3.2, 3.1.3.26, 3.1.3.3, 3.1.3.8), encoded by ANI_1_1256094.
- NH4(+) + pyruvate <=> L-serine in the intracellular. L-serine ammonia-lyase (EC 4.2.1.13, 4.3.1.15, 4.3.1.17, 4.3.1.19), encoded by ANI_1_524184.
- H(+) + CMP + 3-sn-phosphatidyl-L-serine <=> a CDP-diacylglycerol + L-serine in the intracellular. CDP-diacylglycerol:L-serine 3-phosphatidyltransferase (EC 2.7.8.8), encoded by ANI_1_1278014.
- H2O + D-glyceraldehyde 3-phosphate + L-tryptophan zwitterion <=> L-serine + (1S,2R)-1-C-(indol-3-yl)glycerol 3-phosphate(2-) in the intracellular. L-serine hydro-lyase [adding 1-C-(indol-3-yl)glycerol 3-phosphate; L-tryptophan and glyceraldehyde-3-phosphate-forming] (EC 4.2.1.20), encoded by ANI_1_288024.
- H2O + L-cysteine zwitterion <=> H(+) + L-serine + hydrogen sulfide in the intracellular. L-serine hydro-lyase (adding hydrogen sulfide, L-cysteine-forming) (EC 4.2.1.22, 4.4.1.1), encoded by ANI_1_354044.
- NH4(+) + dihydrolipoylprotein + (6R)-5,10-methylenetetrahydrofolate <=> (6S)-5,6,7,8-tetrahydrofolate + S(8)-aminomethyldihydrolipoylprotein in the intracellular. S-aminomethyldihydrolipoylprotein:(6S)-tetrahydrofolate aminomethyltransferase (ammonia-forming) (EC 2.1.2.10), encoded by ANI_1_432074 or ANI_1_416144 or ANI_1_50044.
- CO(2) + S(8)-aminomethyldihydrolipoylprotein <=> glycine + lipoylprotein in the intracellular. glycine:lipoylprotein oxidoreductase (decarboxylating and acceptor-aminomethylating) (EC 1.4.4.2), encoded by ANI_1_192124.
- glycine + acetaldehyde <=> L-threonine zwitterion in the intracellular. L-threonine acetaldehyde-lyase (glycine-forming) (EC 4.1.2.48, 4.1.2.5), encoded by ANI_1_1348134 or ANI_1_1424064.
- NH4(+) + 2-oxobutanoate <=> L-threonine zwitterion in the intracellular. L-threonine ammonia-lyase (2-oxobutanoate-forming) (EC 4.3.1.19), encoded by ANI_1_524184.
- H(+) + glycine + succinyl-CoA(5-) <=> CoA + CO(2) + 5-aminolevulinate in the intracellular. succinyl-CoA:glycine C-succinyltransferase (decarboxylating) (EC 2.3.1.37), encoded by ANI_1_472154.
- 2-oxoglutarate + glycine <=> glyoxylate + L-glutamate in the intracellular. Glycine:2-oxoglutarate aminotransferase (EC 2.6.1.4, 2.6.1.44), encoded by ANI_1_146074.
- 2-oxoglutarate + O-phospho-L-serine <=> 3-phospho-hydroxypyruvate + L-glutamate in the intracellular. 3-Phosphoserine:2-oxoglutarate aminotransferase (EC 2.6.1.52), encoded by ANI_1_116024.
- H2O + 2 ferricytochrome c + glycine <=> 2 H(+) + NH4(+) + 2 ferrocytochrome c + glyoxylate in the intracellular. Glycine:ferricytochrome-c oxidoreductase (deaminating) (EC 1.4.2.1), encoded by ANI_1_146074.
- H2O + glycine + dioxygen <=> NH4(+) + hydrogen peroxide + glyoxylate in the intracellular. glycine:oxygen oxidoreductase (deaminating) (EC 1.4.3.19, 1.4.3.3), encoded by ANI_1_146074.
- H2O + L-cystathionine dizwitterion <=> NH4(+) + 2-oxobutanoate + L-cysteine zwitterion in the intracellular. L-cystathionine cysteine-lyase (deaminating; 2-oxobutanoate-forming) (EC 4.4.1.1), encoded by ANI_1_1172144.
- NH4(+) + hydrogen peroxide + methylglyoxal <=> ammonioacetone + H2O + dioxygen in the intracellular. aminoacetone:oxygen oxidoreductase(deaminating) (EC 1.4.3.21, 1.4.3.4), encoded by ANI_1_2298014 or ANI_1_830114 or ANI_1_154 or ANI_1_156084 or ANI_1_1910064 or ANI_1_550114 or ANI_1_80034.
- H(+) + NADH(2-) + lipoylprotein <=> dihydrolipoylprotein + NAD(+) in the intracellular. dihydrolipoylprotein:NAD+ oxidoreductase (EC 1.8.1.4), encoded by ANI_1_852064.
- H2O + betaine aldehyde + NAD(+) <=> 2 H(+) + NADH(2-) + betaine in the intracellular. p-cumic alcohol:NAD+ oxidoreductase (EC 1.2.1.3, 1.2.1.8), encoded by ANI_1_1222144.
- H2O + betaine aldehyde + NADP(+) <=> 2 H(+) + betaine + NADPH in the intracellular. p-Cumic alcohol:NADP+ oxidoreductase (EC 1.2.1.8), encoded by ANI_1_1222144.
- H(+) + NADH(2-) + L-aspartate 4-semialdehyde <=> L-homoserine zwitterion + NAD(+) in the intracellular. L-Homoserine:NAD+ oxidoreductase (EC 1.1.1.3), encoded by ANI_1_1030024.
- H(+) + O-phosphonato-L-homoserine(2-) + ADP <=> ATP + L-homoserine zwitterion in the intracellular. ATP:L-homoserine O-phosphotransferase (EC 2.7.1.39), encoded by ANI_1_290154.
- H(+) + L-aspartate 4-semialdehyde + NADPH <=> L-homoserine zwitterion + NADP(+) in the intracellular. L-homoserine:NADP+ oxidoreductase (EC 1.1.1.3), encoded by ANI_1_1030024.
- H(+) + 4-phosphonato-L-aspartic acid(2-) + NADPH <=> L-aspartate 4-semialdehyde + NADP(+) + phosphate in the intracellular. L-Aspartate-4-semialdehyde:NADP+ oxidoreductase (phosphorylating) (EC 1.2.1.11), encoded by ANI_1_1194094.
- H(+) + betaine aldehyde + NADPH <=> NADP(+) + choline in the intracellular. R08558 (EC 1.1.1.-, 1.1.1.1), encoded by ANI_1_590044.
- choline + an oxidized electron acceptor <=> AH2 + betaine aldehyde in the intracellular. choline:acceptor 1-oxidoreductase (EC 1.1.99.1), encoded by ANI_1_590044.
- H(+) + NADH(2-) + betaine aldehyde <=> NAD(+) + choline in the intracellular. R08557 (EC 1.1.1.-, 1.1.1.1, 1.1.99.1), encoded by ANI_1_590044.
- ATP + L-aspartate(1-) <=> 4-phosphonato-L-aspartic acid(2-) + ADP in the intracellular. ATP:L-aspartate 4-phosphotransferase (EC 2.7.2.4), encoded by ANI_1_514154.

Genes: ANI_1_420144, ANI_1_818144, ANI_1_974104, ANI_1_590044, ANI_1_1222144, ANI_1_1092124, ANI_1_146074, ANI_1_416144, ANI_1_50044, ANI_1_354044, ANI_1_1172144, ANI_1_1348134, ANI_1_1424064, ANI_1_514154, ANI_1_116024, ANI_1_1256094, ANI_1_432074, ANI_1_524184, ANI_1_1194094, ANI_1_290154, ANI_1_192124, ANI_1_472154, ANI_1_1030024, ANI_1_2298014, ANI_1_830114, ANI_1_154, ANI_1_156084, ANI_1_1910064, ANI_1_550114, ANI_1_80034, ANI_1_852064, ANI_1_1278014, ANI_1_288024, ANI_1_1740134, ANI_1_372184